One subsystem of Gut microbiome atlas model msp_0779, a genome-scale metabolic model of [Clostridium] sp. CAG:417 (metagenomic species pangenome msp_0779): 12 reactions.
The model file names no subsystems; reactions are grouped by the subsystem or pathway that their identifiers have in BiGG, VMH, KEGG or MetaCyc, so a group may be only a fragment of its pathway.

1. UDP-N-acetylmuramoyl-L-alanyl-D-glutamyl-L-lysine:alanyl-D-alanine, EC 6.3.2.10
   ATP + Ala-Ala + UDP-N-acetylmuramoyl-L-alanyl-D-glutamyl-L-lysine → ADP + Phosphate + H+ + UDP-N-acetylmuramoyl-L-alanyl-D-glutamyl-L-lysyl-D-alanyl-D-alanine  (cytosol)

2. UDP-N-acetylmuramoyl-L-alanyl-D-glutamyl-L-lysine:alanyl-D-alanine, EC 6.3.2.10
   ATP + Ala-Ala + UDP-N-acetylmuramoyl-L-alanyl-gamma-D-glutamyl-L-lysine → ADP + Phosphate + H+ + UDPMurAc(oyl-L-Ala-D-gamma-Glu-L-Lys-D-Ala-D-Ala)  (cytosol)

3. UDPMurAc(oyl-L-Ala-D-gamma-Glu-L-Lys-D-Ala-D-Ala):undecaprenyl-, EC 2.7.8.13
   Undecaprenylphosphate + UDPMurAc(oyl-L-Ala-D-gamma-Glu-L-Lys-D-Ala-D-Ala) ⇌ UMP + MurAc(oyl-L-Ala-D-gamma-Glu-L-Lys-D-Ala-D-Ala)-diphospho- undecaprenol  (cytosol)

4. UDPMurAc(oyl-L-Ala-D-gamma-Glu-L-Lys-D-Ala-D-Ala):undecaprenyl-, EC 2.7.8.13
   Undecaprenylphosphate + UDP-N-acetylmuramoyl-L-alanyl-D-glutamyl-6-carboxy-L-lysyl-D-alanyl- D-alanine ⇌ UMP + Undecaprenyl-diphospho-N-acetylmuramoyl-L-alanyl-D-glutamyl-meso-2-6-diaminopimeloyl-D-alanyl-D-alanine  (cytosol)

5. UDP-N-acetylglucosamine-N-acetylmuramyl-(pentapeptide)pyrophosphoryl-undecaprenol N-acetylglucosamine transferase, EC 2.4.1.227
   UDP-N-acetylglucosamine + Undecaprenyl-diphospho-N-acetylmuramoyl-L-alanyl-D-glutamyl-meso-2-6-diaminopimeloyl-D-alanyl-D-alanine ⇌ UDP + Undecaprenyl-diphospho-N-acetylmuramoyl--N-acetylglucosamine-L-ala-D-glu-meso-2-6-diaminopimeloyl-D-ala-D-ala  (cytosol)

6. UDP-N-acetylglucosamine-N-acetylmuramyl-(pentapeptide)pyrophosphoryl-undecaprenol N-acetylglucosamine transferase, EC 2.4.1.227
   UDP-N-acetylglucosamine + MurAc(oyl-L-Ala-D-gamma-Glu-L-Lys-D-Ala-D-Ala)-diphospho- undecaprenol ⇌ UDP + Undecaprenyl-diphospho-N-acetylmuramoyl-(N-acetylglucosamine)-L-alanyl-gamma-D-glutamyl-L-lysyl-D-alanyl-D-alanine  (cytosol)

7. ATP:undecaprenol phosphotransferase, EC 2.7.1.66
   ATP + Undecaprenol → ADP + Undecaprenylphosphate  (cytosol)

8. Undecaprenyl-diphosphate phosphohydrolase, EC 3.6.1.27
   H2O + Bactoprenyl diphosphate → Phosphate + H+ + Undecaprenylphosphate  (cytosol)

9. L-alanyl-tRNA:undecaprenyl-diphospho-N-acetylmuramoyl-(N-acetylglucosamine)-L-alanyl-gamma-D-glutamyl-L-lysyl-(L-alanyl)-D-alanyl-D-alanine alanyltransferase, EC 2.3.2.-
   L-Alanyl-tRNA + Undecaprenyl-diphospho-N-acetylmuramoyl-(N-acetylglucosamine)-L-alanyl-gamma-D-glutamyl-L-lysyl-(L-alanyl)-D-alanyl-D-alanine ⇌ tRNA(Ala) + Undecaprenyl-diphospho-N-acetylmuramoyl-(N-acetylglucosamine)-L-alanyl-gamma-D-glutamyl-L-lysyl-(L-alanyl-L-alanyl)-D-alanyl-D-alanine  (cytosol)

10. glycyl-tRNA:undecaprenyl-diphospho-N-acetylmuramoyl-(N-acetylglucosamine)-L-alanyl-D-isoglutaminyl-L-lysyl-D-alanyl-D-alanine N6-glycyltransferase, EC 2.3.2.-
   Undecaprenyl-diphospho-N-acetylmuramoyl-(N-acetylglucosamine)-L-alanyl-D-isoglutaminyl-L-lysyl-D-alanyl-D-alanine + Glycyl-tRNA(Gly) ⇌ tRNA(Gly) + Und-PP-MurNAc-(GlcNAc)-L-Ala-D-isoglutaminyl-L-Lys-(Gly)-D-Ala-D-Ala  (cytosol)

11. glycyl-tRNA:undecaprenyl-diphospho-N-acetylmuramoyl-(N-acetylglucosamine)-L-alanyl-D-isoglutaminyl-L-lysyl-(glycyl)-D-alanyl-D-alanine glycyltransferase, EC 2.3.2.-
   2 Glycyl-tRNA(Gly) + Und-PP-MurNAc-(GlcNAc)-L-Ala-D-isoglutaminyl-L-Lys-(Gly)-D-Ala-D-Ala ⇌ 2 tRNA(Gly) + Und-PP-MurNAc-(GlcNAc)-L-Ala-D-isoglutaminyl-L-Lys-(Gly)3-D-Ala-D-Ala  (cytosol)

12. glycyl-tRNA:undecaprenyl-diphospho-N-acetylmuramoyl-(N-acetylglucosamine)-L-alanyl-D-isoglutaminyl-L-lysyl-(glycyl)3-D-alanyl-D-alanine glycyltransferase, EC 2.3.2.-
   2 Glycyl-tRNA(Gly) + Und-PP-MurNAc-(GlcNAc)-L-Ala-D-isoglutaminyl-L-Lys-(Gly)3-D-Ala-D-Ala ⇌ Undecaprenyl-diphospho-N-acetylmuramoyl-(N-acetylglucosamine)-L- alanyl-D-isoglutaminyl-L-lysyl-(glycyl)5-D-alanyl-D-alanine + 2 tRNA(Gly)  (cytosol)

Subsystem: Peptidoglycan biosynthesis